reduced_model_ZeLa_P2_Bio145 (LewisLabUCSD/iCHO3K): GLYCEROPHOSPHOLIPID METABOLISM
Organism: an organism or community that the file does not name
88 reactions and 124 genes.

1. glycerol kinase, EC 2.7.1.30
   atp c10h12n5o13p3 + glycerol => H+ + adp c10h12n5o10p2 + glycerol 3-phosphate  (mitochondrion)
   Genes: Gk5

2. CDP-Diacylglycerol-Glycerol-3-Phosphate 3-Phosphatidyltransferase
   glycerol 3-phosphate + cytidine-5'-diphosphate-diacylglycerol => H+ + cmp c9h12n3o8p + phosphatidyl glycerol phosphate  (mitochondrion)
   Genes: Pgs1

3. glycerol-3-phosphate acyltransferase
   glycerol 3-phosphate + rtotalcoa => CoA + lysophosphatidic acid  (mitochondrion)
   Genes: Gpam or Gpat2

4. 1-acylglycerol-3-phosphate O-acyltransferase 1
   rtotal2coa + lysophosphatidic acid => CoA + phosphatidate(2-)  (mitochondrion)
   Genes: Agpat5 or Gpat2 or Agpat4 or Abhd5 or Mboat2 or Gpat3 or Agpat2 or Agpat1 or Agpat5 or Agpat3 or Lclat1

5. phosphatidate cytidylyltransferase
   H+ + ctp c9h12n3o14p3 + phosphatidate(2-) => diphosphate + cytidine-5'-diphosphate-diacylglycerol  (mitochondrion)
   Genes: Cds1 or Cds2

6. Formate Dehydrogenase
   2 H+ + 2 NADPH + palmitoyl-coa (n-c16:0coa) => CoA + 2 NADP+ + hexadecanol  (peroxisome)
   Genes: LOC100758702 or Far1

7. 1-Acyl-Glycerone-3-Phosphate:Long-Chain-Alcohol O-3-Phospho-2-Oxopropanyltransferase
   Dihydroxyacetone phosphate acyl ester + hexadecanol => hexadecanoate (n-c16:0) + o-alkylglycerone phosphate(2-)  (peroxisome)
   Genes: Agps

8. ATP:Glycerone Phosphotransferase
   atp c10h12n5o13p3 + dihydroxyacetone => H+ + adp c10h12n5o10p2 + dihydroxyacetone phosphate  (extracellular space)
   Genes: Tkfc

9. phosphatidylethanolamine N-methyltransferase
   3 s-adenosyl-l-methionine + phosphatidylethanolamine => 3 H+ + 3 s-adenosyl-l-homocysteine + phosphatidylcholine  (endoplasmic reticulum)
   Genes: Pemt

10. choline phosphatase
   h2o + phosphatidylcholine => H+ + choline c5h14no + phosphatidate(2-)  (endoplasmic reticulum)
   Genes: Pld1 or Pld2 or Pld3 or Pld4

11. Phospholipase A2, extracellular
   h2o + phosphatidylcholine => H+ + lysophosphatidylcholine + r total 2 position  (extracellular space)
   Genes: Pla2g5 or Pla2g12a or Pla2g2f or Pla2g2d or Pla2g10 or Pla2g2e or Pla2g4e or Pla2g2a or Pla2g3 or Pla2g4b

12. Phosphatidylserine decarboxylase
   H+ + phosphatidylserine => co2 + phosphatidylethanolamine  (mitochondrion)
   Genes: Pisd

13. phosphatidylethanolamine N-methyltransferase
   3 s-adenosyl-l-methionine + phosphatidylethanolamine => 3 H+ + 3 s-adenosyl-l-homocysteine + phosphatidylcholine  (mitochondrion)
   Genes: Pemt

14. Alcohol Dehydrogenase (NADP+)
   NADPH + Dihydroxyacetone phosphate acyl ester => H+ + NADP+ + lysophosphatidic acid  (cytosol)
   Genes: Akr1a1

15. Acylglycerol kinase
   atp c10h12n5o13p3 + Diacylglycerol => H+ + adp c10h12n5o10p2 + phosphatidate(2-)  (mitochondrion)
   Genes: Agk

16. Beta-Galactosidase, Lysosomal
   h2o + ganglioside gm1 => d-galactose + n-acetyl-beta-d-galactosaminyl-(1->4)-[alpha-n-acetylneuraminosyl-(2->3)]-beta-d-galactosyl-beta-d-glucosyl-(1<->1)-ceramide anion  (lysosome)
   Genes: (Ctsa and Glb1 and Galns and Neu1 and Psap) or (Ctsa and Glb1 and Galns and Neu1 and Gm2a) or (Ctsa and Glb1 and Psap) or (Ctsa and Glb1 and Gm2a)

17. Hexosaminidase A, Lysosomal
   h2o + n-acetyl-beta-d-galactosaminyl-(1->4)-[alpha-n-acetylneuraminosyl-(2->3)]-beta-d-galactosyl-beta-d-glucosyl-(1<->1)-ceramide anion => n-acetyl-d-galactosamine + alpha-n-acetylneuraminosyl-(2->3)-beta-d-galactosyl-(1->4)-beta-d-glucosylceramide(1-); gm3  (lysosome)
   Genes: Hexa and (LOC100756951 or LOC100756663 or LOC100766960) and Gm2a

18. Beta-Galactosidase, Lysosomal
   h2o + gibberellin a1(1-) => d-galactose + gibberellin a2  (lysosome)
   Genes: (Ctsa and Glb1 and Galns and Neu1 and Psap) or (Ctsa and Glb1 and Galns and Neu1 and Gm2a) or (Ctsa and Glb1 and Psap) or (Ctsa and Glb1 and Gm2a)

19. Hexosaminidase A;Lysosomal Or Hexosaminidase B;Lysosomal
   h2o + gibberellin a2 => n-acetyl-d-galactosamine + galactosyl glucosyl ceramide  (lysosome)
   Genes: Hexa and (LOC100756951 or LOC100756663 or LOC100766960) and Gm2a

20. Diacylglycerol phosphate kinase
   atp c10h12n5o13p3 + Diacylglycerol => H+ + adp c10h12n5o10p2 + phosphatidate(2-)  (cytosol)
   Genes: Agk

21. phosphatidate cytidylyltransferase
   H+ + phosphatidate(2-) + ctp c9h12n3o14p3 => diphosphate + cytidine-5'-diphosphate-diacylglycerol  (cytosol)
   Genes: Cds1 or Cds2

22. phosphatidyl-CMP: glycerophosphate phosphatidyltransferase
   glycerol 3-phosphate + cytidine-5'-diphosphate-diacylglycerol => H+ + cmp c9h12n3o8p + phosphatidyl glycerol phosphate  (cytosol)
   Genes: Pgs1

23. alkyl acylglycerol phosphoethanolamine transferase
   H+ + 1-alkyl 2-acylglycerol + cdpethanolamine c11h19n4o11p2 <=> h2o + cmp c9h12n3o8p + 1-alkyl 2-acylglycerol 3-phosphoethanolamine  (cytosol)
   Genes: Cept1

24. phosphatidylinositol synthase (Homo sapiens)
   cytidine-5'-diphosphate-diacylglycerol + myo-inositol <=> H+ + 1-phosphatidyl-1d-myo-inositol(1-) + cmp c9h12n3o8p  (cytosol)
   Genes: Cdipt

25. cardiolipin synthase (cho)
   cytidine-5'-diphosphate-diacylglycerol + phosphatidylglycerol(1-) <=> H+ + cardiolipin + cmp c9h12n3o8p  (cytosol)
   Genes: LOC113833799

26. cardiolipin hydrolase
   h2o + cardiolipin => H+ + phosphatidate(2-) + phosphatidylglycerol(1-)  (cytosol)
   Genes: LOC113836808

27. Phosphatidylglycerol hydrolase
   h2o + phosphatidylglycerol(1-) => H+ + phosphatidate(2-) + glycerol  (cytosol)
   Genes: LOC113836808

28. glycerol kinase, EC 2.7.1.30
   atp c10h12n5o13p3 + glycerol => H+ + adp c10h12n5o10p2 + glycerol 3-phosphate  (cytosol)
   Genes: Gk or Gk2 or Gk

29. Glycerol-3-Phosphate Dehydrogenase (NAD), EC 1.1.1.8, 1.1.1.94
   NAD+ + glycerol 3-phosphate <=> H+ + NADH + dihydroxyacetone phosphate  (cytosol)
   Genes: Gpd1 or Gpd1l

30. Glycerol-3-Phosphate Dehydrogenase [NAD (P)+]
   H+ + NADPH + dihydroxyacetone phosphate => NADP+ + glycerol 3-phosphate  (cytosol)
   Genes: Gpd1

31. glycerol-3-phosphate acyltransferase
   glycerol 3-phosphate + rtotalcoa c => CoA + lysophosphatidic acid  (cytosol)
   Genes: Gpam or Gpat3 or Gpat4 or Gpat2

32. alkaline phosphatase, EC 3.1.3, 3.1.3.1, 3.1.3.2
   h2o + dihydroxyacetone phosphate => phosphate + glycerone, dihydroxyacetone  (cytosol)
   Genes: LOC100751774 or Alpl or LOC100751196 or LOC113833527 or LOC100750903

33. dihydroxyacetone kinase, EC 2.7.1.29
   atp c10h12n5o13p3 + glycerone, dihydroxyacetone => H+ + adp c10h12n5o10p2 + dihydroxyacetone phosphate  (cytosol)
   Genes: Tkfc

34. Sn-Glycero-3-Phospho-1-Inositol Inositolphosphohydrolase
   h2o + sn-glycero-3-phospho-1-inositol <=> H+ + glycerol + 1d-myo-inositol 1-phosphate(2-)  (cytosol)
   Genes: Gdpd2

35. phospholipase A2 (phosphatidylglycerol)
   h2o + phosphatidylglycerol(1-) => H+ + r total 2 position + 1 acyl phosphoglycerol  (cytosol)
   Genes: Pla2g2d or Pla2g10 or Pla2g2e or Pla2g2a

36. Lysophosphatidylglycerol acyltransferase
   rtotalcoa c + 1 acyl phosphoglycerol => CoA + phosphatidylglycerol(1-)  (cytosol)
   Genes: Mboat1 or Lpgat1

37. alkyl glycerol phosphate acyltransferase
   H+ + r total 2 position + o-alkylglycerone phosphate(2-) => h2o + 1-alkyl 2-acylglycerol 3-phosphate  (cytosol)
   Genes: Agpat1

38. alkyl glycerol phosphate hydrolase
   h2o + 1-alkyl 2-acylglycerol 3-phosphate => phosphate + 1-alkyl 2-acylglycerol  (cytosol)

39. CDPethanolamine:1-Alkyl-2-Acylglycerol Ethanolaminephosphotransferase
   1-alkyl 2-acylglycerol + cdpethanolamine c11h19n4o11p2 => cmp c9h12n3o8p + 1-alkyl 2-acylglycerol 3-phosphoethanolamine  (cytosol)
   Genes: Cept1 or Selenoi

40. alkyl acylglycerol phosphocholine transferase
   cdpcholine c14h25n4o11p2 + 1-alkyl 2-acylglycerol => H+ + h2o + 1-alkyl 2-acylglycerol 3-phosphocholine + cmp c9h12n3o8p  (cytosol)
   Genes: Cept1

41. Phospholipase A2 - Alkyl Acyl Pchol
   h2o + 1-alkyl 2-acylglycerol 3-phosphocholine => H+ + 1-alkyl 2-lysoglycerol 3-phosphocholine + r total 2 position  (cytosol)
   Genes: Pla2g4a or Pla2g4c or Pla2g4d or Pla2g4e or Pla2g4f or Pla2g6 or Pnpla1 or LOC100768312 or Pla2g4b or Pla2g6

42. Acyl Coenzyme A:1-Alkyl-Sn-Glycero-3-Phosphocholine O-Acyltransferase
   rtotalcoa c + 1-alkyl 2-lysoglycerol 3-phosphocholine => CoA + 1-alkyl 2-acylglycerol 3-phosphocholine  (cytosol)
   Genes: Lpcat2 or Lpcat3 or LOC103161085 or Lpcat4

43. alkyl glycerol phosphocholine acetyl transferase
   acetyl-coa + 1-alkyl 2-lysoglycerol 3-phosphocholine => CoA + 1-alkyl 2-acteylglycerol 3-phosphocholine  (cytosol)
   Genes: LOC100768815 or Lpcat2 or LOC103161085 or Lpcat3 or Lpcat4 or Lpgat1

44. Platelet-activating factor acetylhydrolase
   h2o + 1-alkyl 2-acteylglycerol 3-phosphocholine => H+ + acetate + 1-alkyl 2-lysoglycerol 3-phosphocholine  (cytosol)
   Genes: Pafah2 or (LOC100774126 and Pafah1b3) or Pafah1b1 or LOC100774126 or Pafah1b3

45. phosphatidylinositol 4-kinase
   atp c10h12n5o13p3 + 1-phosphatidyl-1d-myo-inositol(1-) => H+ + adp c10h12n5o10p2 + 1-phosphatidyl-1d-myo-inositol 4-phosphate(3-)  (cytosol)
   Genes: Pi4kb or Pi4k2a or Pi4ka

46. phosphatidylinositol 4-phosphate 5-kinase
   atp c10h12n5o13p3 + 1-phosphatidyl-1d-myo-inositol 4-phosphate(3-) => H+ + adp c10h12n5o10p2 + phosphatidylinositol 4,5-bisphosphate  (cytosol)
   Genes: LOC100750926 or Pip5k1a or Pip5k1c

47. phospholipase A2 (phosphatidylinositol)
   h2o + 1-phosphatidyl-1d-myo-inositol(1-) => H+ + r total 2 position + lysophosphatidylinositol  (cytosol)
   Genes: Pla2g4a or Pla2g4c or Pla2g4d or Pla2g4e or Pla2g4f or Pla2g6 or Pnpla1 or Pla2g4b

48. Lysophosphatidylinositol acyltransferase
   rtotalcoa c + lysophosphatidylinositol => CoA + 1-phosphatidyl-1d-myo-inositol(1-)  (cytosol)
   Genes: Mboat7

49. Phosphatidylglycerol phosphate phosphatase (cho)
   h2o + phosphatidyl glycerol phosphate => phosphate + phosphatidylglycerol(1-)  (cytosol)
   Genes: Ptpmt1

50. Alpha-Galactosidase, Lysosomal
   h2o + trihexosyl ceramide => d-galactose + galactosyl glucosyl ceramide  (lysosome)
   Genes: Gla and Psap

51. 1- (Sn-Glycero-3-Phospho)-1D-Myo-Inositol Glycerophosphohydrolase
   h2o + sn-glycero-3-phospho-1-inositol => H+ + glycerol 3-phosphate + myo-inositol  (cytosol)
   Genes: Gde1

52. Ceramide phosphate Phosphatase
   h2o + ceramide 1-phosphate(2-) => phosphate + n-acylsphingosine  (cytosol)
   Genes: Plpp3 or Plpp1 or Plpp2 or Plpp5 or Plpp7

53. alkyl glycerol phosphate reductase
   H+ + NADPH + 1-alkyldihydroxyacetone phosphate => NADP+ + o-alkylglycerone phosphate(2-)  (cytosol)

54. choline phosphate phosphatase, EC 3.1.3.75
   h2o + choline phosphate c5h13no4p => phosphate + choline c5h14no  (cytosol)
   Genes: Phospho1

55. Phosphatidylserine synthase 1 cho
   l-serine + phosphatidylcholine <=> phosphatidylserine + choline c5h14no  (cytosol)
   Genes: Ptdss1

56. Phosphatidylserine synthase 2 cho
   l-serine + phosphatidylethanolamine <=> phosphatidylserine + ethanolamine  (cytosol)
   Genes: LOC100763873 or Ptdss2 or Ptdss1

57. Ethanolamine kinase, EC 2.7.1.82
   atp c10h12n5o13p3 + ethanolamine => H+ + adp c10h12n5o10p2 + ethanolamine phosphate c2h7no4p  (cytosol)
   Genes: Etnk2 or Etnk1 or (Chkb and Chka)

58. phosphoethanolamine cytidyltransferase, EC 2.7.7.14
   H+ + ctp c9h12n3o14p3 + ethanolamine phosphate c2h7no4p => diphosphate + cdpethanolamine c11h19n4o11p2  (cytosol)
   Genes: Pcyt2

59. ethanolamine phosphotransferase, EC 2.7.8.1
   Diacylglycerol + cdpethanolamine c11h19n4o11p2 => H+ + phosphatidylethanolamine + cmp c9h12n3o8p  (cytosol)
   Genes: Cept1 or Selenoi

60. GapFill-R02056
   s-adenosyl-l-methionine + phosphatidylethanolamine <=> s-adenosyl-l-homocysteine + phosphatidyl-n-methylethanolamine  (cytosol)
   Genes: Pemt

61. RE0066, EC 2.1.1.103, 2.1.1.16, 2.1.1.71
   s-adenosyl-l-methionine + phosphatidyl-n-methylethanolamine => 2 H+ + s-adenosyl-l-homocysteine + phosphatidyl-n-dimethylethanolamine  (cytosol)

62. S-Adenosyl-L-Methionine:Phosphatidyl-N-Dimethylethanolamine N-Methyltransferase, EC 2.1.1.16, 2.1.1.71
   s-adenosyl-l-methionine + phosphatidyl-n-dimethylethanolamine => s-adenosyl-l-homocysteine + phosphatidylcholine  (cytosol)
   Genes: Pemt

63. Phosphatidylcholine:Sterol O-Acyltransferase
   chsterol c + phosphatidylcholine => cholesterol ester + lysophosphatidylcholine  (cytosol)
   Genes: Lcat

64. lysophospholipase
   h2o + lysophosphatidylcholine => H+ + rtotal c + sn-glycero-3-phosphocholine  (cytosol)
   Genes: Pla2g4a or Lypla1 or LOC100759021

65. Glycerophosphodiester phosphodiesterase (Glycerophosphocholine), EC 3.1.4.2, 3.1.4.46
   h2o + sn-glycero-3-phosphocholine => H+ + glycerol 3-phosphate + choline c5h14no  (cytosol)
   Genes: Gpcpd1

66. Glycerophosphocholine Phosphodiesterase
   h2o + sn-glycero-3-phosphocholine => H+ + choline c5h14no + glycerol 2-phosphate  (cytosol)
   Genes: Gpcpd1

67. Lysophosphatidylcholine acyltransferase
   rtotalcoa c + lysophosphatidylcholine => CoA + phosphatidylcholine  (cytosol)
   Genes: LOC100768815 or Lpcat2 or LOC103161085 or Lpcat3 or Lpcat4

68. choline phosphatase
   h2o + phosphatidylcholine => H+ + phosphatidate(2-) + choline c5h14no  (cytosol)
   Genes: Pld1 or Pld2

69. Phospholipase A2, cytosolic
   h2o + phosphatidylcholine => H+ + lysophosphatidylcholine + r total 2 position  (cytosol)
   Genes: Pla2g6 or Pla2g3 or Pla2g4a or Pla2g12a or Pla2g5 or Pla2g2f or Pla2g4b or Pla2g4e or Pla2g4c or Pla2g4f or LOC100768312 or Pla2g2a or Pla2g2e or Pla2g4d

70. Phospholipase D
   h2o + phosphatidylethanolamine => H+ + phosphatidate(2-) + ethanolamine  (cytosol)
   Genes: Pld1 or Pld3 or Pld2 or Pld4

71. S-Adenosyl-L-Methionine:Phosphatidylethanolamine N-Methyltransferase
   s-adenosyl-l-methionine + phosphatidylethanolamine => 2 H+ + s-adenosyl-l-homocysteine + pe-nme-ld-pool  (cytosol)
   Genes: Pemt

72. S-Adenosyl-L-Methionine:Phosphatidyl-N-Methylethanolamine N-Methyltransferase
   s-adenosyl-l-methionine + pe-nme-ld-pool => H+ + s-adenosyl-l-homocysteine + phosphatidyl-n-dimethylethanolamine  (cytosol)
   Genes: Pemt

73. phospholipase A2 (phosphatidylethanolamine)
   h2o + phosphatidylethanolamine => H+ + lysophosphatidylethanolamine + r total 2 position  (cytosol)
   Genes: Pla2g4d or Pla2g4f or Pla2g4b or Pla2g3 or Pla2g2f or LOC100761323 or Pla2g5 or Pla2g10 or Pla2g2d or Pla2g2e or Pla2g2a

74. Lysophospholipase
   h2o + lysophosphatidylethanolamine => H+ + r total 2 position + sn-glycerol-3-pe  (cytosol)
   Genes: Lypla2 or Pnpla6 or Pla2g15 or Pla2g4a or Pnpla7 or Pnpla8 or Plb1 or Aspg or Clcf1

75. Sn-Glycero-3-Phosphoethanolamine Glycerophosphohydrolase
   h2o + sn-glycerol-3-pe => H+ + glycerol 3-phosphate + ethanolamine  (cytosol)
   Genes: Gpcpd1

76. Lysophosphatidylethanolamine acyltransferase
   lysophosphatidylethanolamine + rtotalcoa c => CoA + phosphatidylethanolamine  (cytosol)
   Genes: Lpcat2 or Lpcat3 or LOC103161085 or Lpcat4

77. BiGGRxn49
   H+ + phosphatidylserine <=> co2 + phosphatidylethanolamine  (cytosol)
   Genes: Pisd

78. Sphinganine 1-phosphate aldolase
   ethanolamine phosphate c2h7no4p + hexadecanal c16h32o => sphinganine 1 phosphate c18h39no5p  (cytosol)
   Genes: Sgpl1

79. ethanolamine phosphate phosphatase, EC 3.1.3.75
   h2o + ethanolamine phosphate c2h7no4p => phosphate + ethanolamine  (cytosol)
   Genes: Phospho1

80. RE3301
   h2o + phosphatidylserine => H+ + l-serine + phosphatidate(2-)  (cytosol)
   Genes: Pld2

81. phospholipase A2 (phosphatidylserine)
   h2o + phosphatidylserine => H+ + r total 2 position + lysophosphatidylserine  (cytosol)
   Genes: Ddhd1 or Pla1a

82. Lysophosphatidylserine acyltransferase
   rtotalcoa c + lysophosphatidylserine => CoA + phosphatidylserine  (cytosol)
   Genes: Lpcat3 or Lpcat4 or Mboat1

83. choline phosphate cytididyltransferase, EC 2.7.7.15
   H+ + ctp c9h12n3o14p3 + choline phosphate c5h13no4p => diphosphate + cdpcholine c14h25n4o11p2  (cytosol)
   Genes: Pcyt1a or Pcyt1b

84. choline phosphotransferase
   Diacylglycerol + cdpcholine c14h25n4o11p2 => H+ + phosphatidylcholine + cmp c9h12n3o8p  (cytosol)
   Genes: Cept1 or Chpt1

85. Hydroxy alkyl chain synthasis
   2 H+ + 2 NADPH + rtotalcoa <=> CoA + 2 NADP+ + hydroxy alkyl chain  (peroxisome)

86. alkylglycerone phosphate synthase
   Dihydroxyacetone phosphate acyl ester + hydroxy alkyl chain => H+ + 1-alkyldihydroxyacetone phosphate + rtotal  (peroxisome)
   Genes: Agps

87. dilysocardiolipin acyltransferase
   H+ + rtotalcoa c + 2,2'-dilysocardiolipin => CoA + monolysocardiolipin  (cytosol)
   Genes: Lclat1

88. phospholipase A2 (monolysocardiolipin)
   h2o + monolysocardiolipin => 2 H+ + r total 2 position + 2,2'-dilysocardiolipin  (cytosol)
   Genes: Pla2g4a or Pla2g4c or Pla2g4d or Pla2g4e or Pla2g4f or Pla2g6 or Pnpla1 or Pla2g4b